Organism: Mus musculus
Category: Metabolite Pathway / Metabolic
Propagated by homology from SMP0017331

## Summary
A triglyceride (TG, triacylglycerol, TAG, or triacylglyceride) is an ester derived from glycerol and three fatty acids. Triglycerides are the main constituents of body fat in humans and other animals, as well as vegetable fat. They are also present in the blood to enable the bidirectional transference of adipose fat and blood glucose from the liver, and are a major component of human skin oils (Wikipedia). De novo biosynthesis of triglycerides is also known as the phosphatidic acid pathway, and it is mainly associated with the liver and adipose tissue. All membrane-localized enzymes are coloured dark green in the image. First, dihydroxyacetone phosphate (or glycerone phosphate) from glycolysis is used by the cytosolic enzyme glycerol-3-phosphate dehydrogenase [NAD(+)] to synthesize sn-glycerol 3-phosphate. Second, the mitochondrial outer membrane enzyme glycerol-3-phosphate acyltransferase esterifies an acyl-group to the sn-1 position of sn-glycerol 3-phosphate to form 1-acyl-sn-glycerol 3-phosphate (lysophosphatidic acid or LPA). The next three steps are localized to the endoplasmic reticulum membrane. The enzyme 1-acyl-sn-glycerol-3-phosphate acyltransferase converts LPA into phosphatidic acid (1,2-diacyl-sn-glycerol 3-phosphate) by esterifying an acyl-group to the sn-2 position of the glycerol backbone. Next, magnesium-dependent phosphatidate phosphatase catalyzes the conversion of phosphatidic acid into diacylglycerol. Last, the enzyme diacylglycerol O-acyltransferase synthesizes triacylglycerol from diacylglycerol and a fatty acyl-CoA.

## Proteins
Diacylglycerol O-acyltransferase 1 (Dgat1, Q9Z2A7); Glycerol-3-phosphate acyltransferase 1, mitochondrial (Gpam, Q61586); Phosphatidate phosphatase LPIN1 (Lpin1, Q91ZP3); 1-acyl-sn-glycerol-3-phosphate acyltransferase beta (Agpat2, Q8K3K7); Glycerol-3-phosphate dehydrogenase [NAD(+)], cytoplasmic (Gpd1, P13707)

## Metabolites
Coenzyme A; DG(15:0/18:3(6Z,9Z,12Z)/0:0); Dihydroxyacetone phosphate; Eicosanoyl-CoA; Glycerol 3-phosphate; Hydrogen Ion; LPA(15:0/0:0); NAD; NADH; PA(15:0/18:3(6Z,9Z,12Z)); Pentadecanoyl-CoA; Phosphate; TG(15:0/18:3(6Z,9Z,12Z)/20:0); Water; gamma-Linolenoyl-CoA

## Reactions and transport
1. NADH + Dihydroxyacetone phosphate + Hydrogen Ion => NAD + Glycerol 3-phosphate; catalysed by Glycerol-3-phosphate dehydrogenase [NAD(+)], cytoplasmic (Gpd1)
2. Pentadecanoyl-CoA + Glycerol 3-phosphate => Coenzyme A + LPA(15:0/0:0); catalysed by Glycerol-3-phosphate acyltransferase 1, mitochondrial (Gpam)
3. Transport: LPA(15:0/0:0) [Mitochondrial Outer Membrane] => LPA(15:0/0:0) [Endoplasmic Reticulum Membrane]
4. LPA(15:0/0:0) + gamma-Linolenoyl-CoA => Coenzyme A + PA(15:0/18:3(6Z,9Z,12Z)); catalysed by 1-acyl-sn-glycerol-3-phosphate acyltransferase beta (Agpat2)
5. PA(15:0/18:3(6Z,9Z,12Z)) + Water => DG(15:0/18:3(6Z,9Z,12Z)/0:0) + Phosphate; catalysed by Phosphatidate phosphatase LPIN1 (Lpin1)
6. Eicosanoyl-CoA + DG(15:0/18:3(6Z,9Z,12Z)/0:0) => TG(15:0/18:3(6Z,9Z,12Z)/20:0) + Coenzyme A; catalysed by Diacylglycerol O-acyltransferase 1 (Dgat1)

## Linked pathways
Glycolysis via Dihydroxyacetone phosphate

## References
PMID 8944226, PMID 3027100, PMID 3755721, PMID 3015943, PMID 11792863, PMID 11138012, PMID 16141072

Pathway: De Novo Triacylglycerol Biosynthesis TG(15:0/18:3(6Z,9Z,12Z)/20:0) (SMP0064915, PW065925)